Gut microbiome atlas model msp_0546: Butanoate metabolism
Organism: [Clostridium] sp. CAG:245 & CIM:MAG 941 (metagenomic species pangenome msp_0546)
8 reactions.
The model file names no subsystems; reactions are grouped by the subsystem or pathway that their identifiers have in BiGG, VMH, KEGG or MetaCyc, so a group may be only a fragment of its pathway.

1. butyraldehyde:NAD+ oxidoreductase (CoA-acetylating) (rxn00869), EC 1.2.1.10, 1.2.1.57
   NAD + CoA + Butanal => NADH + H+ + Butyryl-CoA  (cytosol)

2. 4-Hydroxybutanoate:NAD+ oxidoreductase (rxn01201), EC 1.1.1.61
   NADH + H+ + 4-Oxobutanoate => NAD + 4-Hydroxybutanoate  (cytosol)

3. acetyl-CoA: 4-hydroxybutanoate CoA transferase (rxn03641), EC 2.8.3.-
   Acetyl-CoA + 4-Hydroxybutanoate <=> Acetate + 4-Hydroxybutyryl-CoA  (cytosol)

4. 4-hydroxybutyryl-CoA dehydratase (rxn03642), EC 4.2.1.120
   4-Hydroxybutyryl-CoA <=> H2O + 3-Butenoyl-CoA  (cytosol)

5. Vinylacetyl-CoA delta3-delta2-isomerase (rxn02171), EC 5.3.3.3
   3-Butenoyl-CoA <=> Crotonyl-CoA  (cytosol)

6. (S,S)-Butane-2,3-diol:NAD+ oxidoreductase (rxn01686), EC 1.1.1.76
   NADH + H+ + ACTN => NAD + (S,S)-2,3-Butanediol  (cytosol)

7. rxn02527, EC 1.1.1.-
   NADH + H+ + Butanal => NAD + n-Butanol  (cytosol)

8. rxn02528, EC 1.1.1.-
   NADPH + H+ + Butanal <=> NADP + n-Butanol  (cytosol)